bin20.fa_assembly.RAST.mdl (vicru93/Community-scale-metabolic-modelling-in-AD): Alternate Carbon Metabolism
Organism: an organism or community that the file does not name
4 reactions and 14 genes.
The model file names no subsystems; reactions are grouped by the subsystem or pathway that their identifiers have in BiGG, VMH, KEGG or MetaCyc, so a group may be only a fragment of its pathway.

1. ATP:D-fructose 6-phosphotransferase, EC 2.7.1.1, 2.7.1.4
   ATP + D-Fructose → ADP + H+ + D-fructose-6-phosphate  (cytosol)
   Genes: bin20.fa_assembly.RAST.CDS.1560 and bin20.fa_assembly.RAST.CDS.1560_mRNA

2. D-mannose-6-phosphate aldose-ketose-isomerase, EC 5.3.1.8
   D-mannose-6-phosphate ⇌ D-fructose-6-phosphate  (cytosol)
   Genes: bin20.fa_assembly.RAST.CDS.2007 and bin20.fa_assembly.RAST.CDS.478 and bin20.fa_assembly.RAST.CDS.478_mRNA and bin20.fa_assembly.RAST.CDS.1257_mRNA and bin20.fa_assembly.RAST.CDS.1645 and bin20.fa_assembly.RAST.CDS.1645_mRNA and bin20.fa_assembly.RAST.CDS.3665 and bin20.fa_assembly.RAST.CDS.1257

3. Maltodextrin phosphorylase (maltohexaose)
   Phosphate + Maltohexaose ⇌ Glucose-1-phosphate + Maltopentaose  (cytosol)
   Genes: bin20.fa_assembly.RAST.CDS.1412_mRNA and bin20.fa_assembly.RAST.CDS.1412 and bin20.fa_assembly.RAST.CDS.3184_mRNA and bin20.fa_assembly.RAST.CDS.3184

4. Maltodextrin phosphorylase (maltopentaose)
   Phosphate + Maltopentaose ⇌ Glucose-1-phosphate + Maltotetraose  (cytosol)
   Genes: bin20.fa_assembly.RAST.CDS.1412_mRNA and bin20.fa_assembly.RAST.CDS.1412 and bin20.fa_assembly.RAST.CDS.3184_mRNA and bin20.fa_assembly.RAST.CDS.3184

Genes: bin20.fa_assembly.RAST.CDS.1412_mRNA, bin20.fa_assembly.RAST.CDS.1412, bin20.fa_assembly.RAST.CDS.3184_mRNA, bin20.fa_assembly.RAST.CDS.3184, bin20.fa_assembly.RAST.CDS.1560, bin20.fa_assembly.RAST.CDS.1560_mRNA, bin20.fa_assembly.RAST.CDS.2007, bin20.fa_assembly.RAST.CDS.478, bin20.fa_assembly.RAST.CDS.478_mRNA, bin20.fa_assembly.RAST.CDS.1257_mRNA, bin20.fa_assembly.RAST.CDS.1645, bin20.fa_assembly.RAST.CDS.1645_mRNA, bin20.fa_assembly.RAST.CDS.3665, bin20.fa_assembly.RAST.CDS.1257